One subsystem of 548479.6 (emmamglass/ProbioticsAndWomensHealth), a genome-scale metabolic model of Mobiluncus curtisii ATCC 43063: 4 reactions and 5 genes.
The model file names no subsystems; reactions are grouped by the subsystem or pathway that their identifiers have in BiGG, VMH, KEGG or MetaCyc, so a group may be only a fragment of its pathway.
The model names genes by KEGG entries, such as erm:EYR00_04730. These are probably homologs, not this organism's own genes.

reaction | equation | compartment | EC | gene rule | PMID
5-amino-6-(5-phosphoribitylamino)uracil phosphatase | 5-Amino-6--5-phosphoribitylaminouracil + H2O => 4--1-D-Ribitylamino-5-aminouracil + Phosphate | cytosol | 3.1.3.-, 3.1.3.104 | erm:EYR00_04730 or tes:BW730_15985 | -
ATP:riboflavin 5'-phosphotransferase | Riboflavin + ATP <=> FMN + ADP | cytosol | 2.7.1.26 | sbr:SY1_23010 or mcu:HMPREF0573_10129 or clo:HMPREF0868_0253 | -
ATP:FMN adenylyltransferase | ATP + FMN => PPi + FAD | cytosol | 2.7.7.2 | sbr:SY1_23010 or mcu:HMPREF0573_10129 or clo:HMPREF0868_0253 | -
Fmn Hydrolase | H2O + FMN => Phosphate + H+ + Riboflavin | cytosol | 3.1.3.-, 3.1.3.102, 3.1.3.2 | erm:EYR00_04730 | -

Subsystem: Riboflavin metabolism